# Biosynthesis of nucleotide sugars - Candidatus Bandiella numerosa
KEGG pathway bnu01250
Organism: Candidatus Bandiella numerosa (Prokaryotes > Bacteria > Alphaproteobacteria > Bandiella)
Projected from a reference pathway through KEGG orthologs, so not all of it need apply to this organism.
Class: Pathway map

UDP-MurNAc biosynthesis, Fru-6P => UDP-MurNAc (module M00995, complete in this genome)
Step 1: D-Fructose 6-phosphate => D-Glucosamine 6-phosphate. L-Glutamine + D-Fructose 6-phosphate <=> L-Glutamate + D-Glucosamine 6-phosphate (R00768, EC 2.6.1.16). Catalysed by glutamine---fructose-6-phosphate transaminase (isomerizing): glmS (N3Z17_00325).
Step 2: D-Glucosamine 6-phosphate => alpha-D-Glucosamine 1-phosphate. alpha-D-Glucosamine 1-phosphate <=> D-Glucosamine 6-phosphate (R02060, EC 5.4.2.10). Catalysed by phosphoglucosamine mutase: glmM (N3Z17_00025).
Step 3: alpha-D-Glucosamine 1-phosphate => N-Acetyl-alpha-D-glucosamine 1-phosphate. Acetyl-CoA + alpha-D-Glucosamine 1-phosphate <=> CoA + N-Acetyl-alpha-D-glucosamine 1-phosphate (R05332, EC 2.3.1.157). Catalysed by bifunctional UDP-N-acetylglucosamine pyrophosphorylase / glucosamine-1-phosphate N-acetyltransferase: glmU (N3Z17_06510).
Step 4: N-Acetyl-alpha-D-glucosamine 1-phosphate => UDP-N-acetyl-alpha-D-glucosamine. UTP + N-Acetyl-alpha-D-glucosamine 1-phosphate <=> Diphosphate + UDP-N-acetyl-alpha-D-glucosamine (R00416, EC 2.7.7.23). Catalysed by bifunctional UDP-N-acetylglucosamine pyrophosphorylase / glucosamine-1-phosphate N-acetyltransferase: glmU.
Step 5: UDP-N-acetyl-alpha-D-glucosamine => UDP-N-acetyl-3-(1-carboxyvinyl)-D-glucosamine. Phosphoenolpyruvate + UDP-N-acetyl-alpha-D-glucosamine <=> UDP-N-acetyl-3-(1-carboxyvinyl)-D-glucosamine + Orthophosphate (R00660, EC 2.5.1.7). Catalysed by UDP-N-acetylglucosamine 1-carboxyvinyltransferase: murA (N3Z17_06665).
Step 6: UDP-N-acetyl-3-(1-carboxyvinyl)-D-glucosamine => UDP-N-acetylmuramate. UDP-N-acetylmuramate + NAD+ <=> UDP-N-acetyl-3-(1-carboxyvinyl)-D-glucosamine + NADH + H+ (R03191, EC 1.3.1.98). Catalysed by UDP-N-acetylmuramate dehydrogenase: murB (N3Z17_00810). Alternatively: UDP-N-acetylmuramate + NADP+ <=> UDP-N-acetyl-3-(1-carboxyvinyl)-D-glucosamine + NADPH + H+ (R03192, EC 1.3.1.98). Catalysed by UDP-N-acetylmuramate dehydrogenase: murB.

GDP-Man biosynthesis, Fru-6P => GDP-Man (module M01000, complete in this genome)
Step 1: D-Fructose 6-phosphate <=> D-Mannose 6-phosphate. D-Mannose 6-phosphate <=> D-Fructose 6-phosphate (R00772, EC 5.3.1.8). Catalysed by mannose-1-phosphate guanylyltransferase / mannose-6-phosphate isomerase: N3Z17_01510.
Step 2: D-Mannose 6-phosphate <=> D-Mannose 1-phosphate (R01818, EC 5.4.2.8). Catalysed by phosphomannomutase: N3Z17_06670.
Step 3: D-Mannose 1-phosphate => GDP-mannose. GTP + D-Mannose 1-phosphate <=> Diphosphate + GDP-mannose (R00885, EC 2.7.7.13). Catalysed by mannose-1-phosphate guanylyltransferase / mannose-6-phosphate isomerase: N3Z17_01510.

CMP-KDO biosynthesis, ribulose-5P => CMP-KDO (module M00063, partly present)
Step 1: D-Ribulose 5-phosphate => D-Arabinose 5-phosphate. D-Arabinose 5-phosphate <=> D-Ribulose 5-phosphate (R01530, EC 5.3.1.13). Catalysed by arabinose-5-phosphate isomerase: N3Z17_00235.
Step 2: D-Arabinose 5-phosphate => 3-Deoxy-D-manno-octulosonate 8-phosphate. 3-Deoxy-D-manno-octulosonate 8-phosphate + Orthophosphate <=> Phosphoenolpyruvate + D-Arabinose 5-phosphate + H2O (R03254, EC 2.5.1.55). Catalysed by 2-dehydro-3-deoxyphosphooctonate aldolase (KDO 8-P synthase): kdsA (N3Z17_03845).
Step 3: 3-Deoxy-D-manno-octulosonate 8-phosphate => 3-Deoxy-D-manno-octulosonate. Reaction R03350. No gene is listed for this step.
Step 4: 3-Deoxy-D-manno-octulosonate => CMP-3-deoxy-D-manno-octulosonate. CTP + 3-Deoxy-D-manno-octulosonate <=> Diphosphate + CMP-3-deoxy-D-manno-octulosonate (R03351, EC 2.7.7.38). Catalysed by 3-deoxy-manno-octulosonate cytidylyltransferase (CMP-KDO synthetase): N3Z17_03140.

Further reactions
  UDP-glucose => UDP-glucuronate. UDP-glucose + H2O + 2 NAD+ <=> UDP-glucuronate + 2 NADH + 2 H+ (R00286, EC 1.1.1.22). Catalysed by UDPglucose 6-dehydrogenase: N3Z17_04480.
  alpha-D-Glucose 6-phosphate <=> D-Fructose 6-phosphate (R13199, EC 5.3.1.9). Catalysed by glucose-6-phosphate isomerase: N3Z17_04470.

Modules complete in this genome
  UDP-GlcNAc biosynthesis, prokaryotes, Fru-6P => UDP-GlcNAc (M00909)
  UDP-MurNAc biosynthesis, Fru-6P => UDP-MurNAc (M00995)
  GDP-Man biosynthesis, Fru-6P => GDP-Man (M01000)
